One subsystem of AGORA2 Salmonella enterica subsp enterica serovar Montevideo str 413180, a genome-scale metabolic model of Salmonella enterica subsp enterica serovar Montevideo str 413180, version 2.01: 49 reactions and 41 genes.

- Aldophosphamide + H+ + NADH <=> Alcophosphamide + NAD+ in the cytosol. alcophosphamide:NAD+ oxidoreductase, encoded by QX48_RS20050 or WP_000864935.1 or QX48_RS19090 or WP_000152572.1 or QX48_RS16595.
- H2O + NAD+ + o-Formylbenzoic acid <=> 2 H+ + NADH + Phthalate in the cytosol. 2-carboxybenzaldehyde dehydrogenase, encoded by WP_001289142.1 or QX48_RS06455 or WP_000799940.1.
- 2-Hydroxy-6-oxo-6-(2-carboxyphenyl)-hexa-2,4-dienoate + H2O <=> H+ + 2-Oxopent-4-enoate + Phthalate in the cytosol. 2-Hydroxy-6-oxo-6-(2-carboxyphenyl)-hexa-2,4-dienoate hydrolase, encoded by QX48_RS02450.
- 2-Hydroxy-6-oxo-(2-aminophenyl)-hexa-2,4-dienoate + H2O <=> anthranilate + H+ + 2-Oxopent-4-enoate in the cytosol. 2-Hydroxy-6-oxo-(2-aminophenyl)-hexa-2,4-dienoate benzoylhydrolase, encoded by QX48_RS02450.
- 2-Hydroxy-6-oxo-octa-2,4-dienoate + H2O <=> H+ + 2-Oxopent-4-enoate + Propionate in the cytosol. 2-Hydroxy-6-oxo-octa-2,4-dienoate acylhydrolase, encoded by QX48_RS02450.
- H+ + 2,3,5-Trichloro-cis,cis-muconate <=> Hydrochloric Acid + 2,5-Dichloro-carboxymethylenebut-2-en-4-olide in the cytosol. 2-chloro-2,5-dihydro-5-oxofuran-2-acetate lyase, encoded by WP_001129708.1.
- 3-Chloro-cis,cis-muconate + H+ <=> Hydrochloric Acid + 4-Carboxymethylenebut-2-en-4-olide in the cytosol. 3-Chloro-cis,cis-muconate cycloisomerisation, encoded by WP_001129708.1.
- Hydrochloric Acid + trans-2-Chlorodienelactone <=> 2,5-Dichloro-cis,cis-muconate + H+ in the cytosol. 2,5-Dichloro-cis,cis-muconate synthase, encoded by WP_001129708.1.
- Dichloromethane + H2O <=> 2 Hydrochloric Acid + formaldehyde in the cytosol. Dichloromethane chloride-lyase (chloride-hydrolysing), encoded by QX48_RS10445 or QX48_RS13515 or WP_000281719.1.
- formaldehyde + Mycothiol + NAD+ <=> H+ + NADH + S-Formylmycothiol in the cytosol. formaldehyde:NAD+ oxidoreductase (mycothiol-formylating), encoded by WP_000799940.1 or WP_001289142.1 or QX48_RS06455.
- Cyclohexylamine + H2O + O2 => Cyclohexanone + Hydrogen peroxide + Ammonium in the cytosol. Cyclohexylamine:oxygen oxidoreductase (deaminating), encoded by QX48_RS04060 or WP_000989187.1.
- 6-Oxohexanoate + H+ <=> Cyclohexan-1,2-dione + H2O in the cytosol. cyclohexane-1,2-dione acylhydrolase (decyclizing), encoded by QX48_RS14730.
- cis-2-Chlorodienelactone <=> trans-2-Chlorodienelactone in the cytosol. cis-2-Chloro-4-carboxymethylenebut-2-en-1,4-olide cis-trans-isomerase, encoded by QX48_RS14735 or WP_000781193.1.
- cis-3-Chloro-2-propene-1-ol + NAD+ <=> cis-3-Chloroallyl aldehyde + H+ + NADH in the cytosol. cis-3-Chloro-2-propene-1-ol:NAD+ oxidoreductase, encoded by WP_000864935.1 or QX48_RS20050 or QX48_RS19090 or WP_000152572.1 or QX48_RS16595.
- Cephalosporin C + H2O <=> Acetate + Deacetylcephalosporin C + H+ in the cytosol. Cephalosporin-C acetylhdrolase, encoded by WP_000213956.1.
- 3,4-Dichloroaniline + Malonyl-CoA <=> N-(3,4-Dichlorophenyl)-malonamate + CoA in the cytosol. Malonyl-CoA:3,4-dichloroaniline N-malonyltransferase, encoded by QX48_RS19170 or WP_000200332.1.
- 5,6-Dihydro-5-fluorouracil + H2O <=> alpha-Fluoro-beta-ureidopropionic acid + H+ in the cytosol. 5,6-dihydro-5-fluorouracil amidohydrolase, encoded by QX48_RS00695.
- 5-Deoxy-5-fluorocytidine + H2O + H+ <=> 5-Deoxy-5-fluorouridine + Ammonium in the cytosol. 5-deoxy-5-fluorocytidine aminohydrolase, encoded by QX48_RS08950.
- 5-Fluorodeoxyuridine + ATP <=> 5-Fluorodeoxyuridine monophosphate + ADP in the cytosol. ATP:5-fluorodeoxyuridine 5-phosphotransferase, encoded by WP_001173661.1.
- Fluoroacetaldehyde + L-threonine <=> 4-Fluoro-L-threonine + Acetaldehyde in the cytosol. fluoroacetaldehyde:L-threonine aldehydetransferase, encoded by WP_000588965.1.
- 2-Fluoro-cis,cis-muconate + H+ <=> 5-Fluoromuconolactone in the cytosol. 5-fluoromuconolactone lyase (decyclizing), encoded by WP_001129708.1.
- 5-Fluorouridine + ATP <=> 5-Fluorouridine monophosphate + ADP in the cytosol. ATP:5-fluorouridine 5-phosphotransferase, encoded by QX48_RS12370 or WP_000806776.1.
- 5-Fluorouracil + H+ + 5-Phospho-alpha-D-ribose 1-diphosphate <=> 5-Fluorouridine monophosphate + Diphosphate in the cytosol. 5-fluorouridine monophosphate:diphosphate phospho-alpha-D-ribosyl-transferase, encoded by QX48_RS01665 or WP_000334205.1.
- ATP + Guanidinoethyl methyl phosphate <=> ADP + H+ + N-Phosphoguanidinoethyl methyl phosphate in the cytosol. ATP:guanidinoethyyl-methyl-phosphate phosphotransferase, encoded by WP_000529555.1 or QX48_RS00580.
- 3-Hydroxybenzaldehyde + H2O + NADP+ <=> 3-Hydroxybenzoate + 2 H+ + NADPH in the cytosol. 3-hydroxybenzaldehyde:NADP+ oxidoreductase, encoded by WP_000218344.1.
- Chloral Hydrate + H+ + NADH => Trichloroethanol + H2O + NAD+ in the cytosol. Trichloroethanol:NAD+ Oxidoreductase (EC 1.1.1.1), encoded by WP_000152572.1 or QX48_RS16595 or WP_000864935.1 or QX48_RS20050 or QX48_RS19090.
- 2-Hydroxy-4-hydroxymethyl-benzaldehyde + H2O + NAD+ <=> 4-Hydroxymethylsalicylate + 2 H+ + NADH in the cytosol. 4-Hydroxymethylsalicylaldehyde: NAD+ Oxidoreductase, encoded by WP_000799940.1 or WP_001289142.1 or QX48_RS06455.
- 1-Hydroxy-2-naphthaldehyde + H2O + NAD+ <=> 1-Hydroxy-2-naphthoate + 2 H+ + NADH in the cytosol. 1-Hydroxy-2-naphthaldehyde: NAD+ Oxidoreductase, encoded by WP_000799940.1 or QX48_RS06455 or WP_001289142.1.
- 6-Oxo-2-hydroxycyclohexane-1-carboxyl-CoA + H2O <=> 3-Hydroxypimelyl-CoA + H+ in the cytosol. 2-hydroxy-6-oxocyclohexane-1-carbonyl-CoA hydrolase (decyclizing), encoded by QX48_RS14645 or WP_000425498.1.
- 6-Ketoxycyclohex-1-ene-1-carboxyl-CoA + 2 H2O <=> 3-Hydroxypimelyl-CoA + H+ in the cytosol. 6-oxocyclohex-1-ene-1-carbonyl-CoA hydrolase (decyclizing), encoded by QX48_RS02450.
- 4-Hydroxy-5-phenyltetrahydro-1,3-oxazin-2-one + NAD+ <=> 5-Phenyl-1,3-oxazinane-2,4-dione + H+ + NADH in the cytosol. 4-hydroxy-5-phenyltetrahydro-1,3-oxazin-2-one:NAD+ oxidoreductase, encoded by QX48_RS16595 or WP_000152572.1 or WP_000864935.1 or QX48_RS20050 or QX48_RS19090.
- 3-Isopropylbut-3-enoyl-CoA + H2O <=> 3-Isopropylbut-3-enoic acid + CoA + 2 H+ in the cytosol. 3-Isopropylbut-3-enoyl-CoA thioesterase, encoded by WP_000425498.1 or QX48_RS14645.
- 4-Isopropenyl-2-ketocyclohexane-1-carboxyl-CoA + H2O <=> 3-Isopropenylpimelyl-CoA + H+ in the cytosol. 4-Isopropenyl-2-oxy-cyclohexanecarboxyl-CoA Hydrolase, encoded by QX48_RS02450.
- 2-Oxocyclohexane-1-carbonyl-CoA + H2O <=> 2 H+ + Pimeloyl-CoA in the cytosol. 2-Ketocyclohexane-1-carboxyl-CoA Hydrolase, encoded by QX48_RS14645 or WP_000425498.1.
- H2O + NADP+ + p-Formyltoluene <=> 2 H+ + NADPH + Toluate in the cytosol. p-Methylbenzaldehyde:NADP+ oxidoreductase, encoded by WP_000218344.1.
- ATP + Deoxy-5-methylcytidylate <=> 5-Methyldeoxycytidine diphosphate + ADP in the cytosol. ATP:5-methyldeoxycytidine-5-phosphate phosphotransferase, encoded by WP_000224567.1.
- H2O + 2-Hydroxy-3-methylbenzaldehyde + NAD+ <=> 3-Methylsalicylate + 2 H+ + NADH in the cytosol. 3-Methylsalicylaldehyde: NAD+ Oxidoreductase, encoded by WP_001289142.1 or QX48_RS06455 or WP_000799940.1.
- 1-Naphthaldehyde + H2O + NAD+ <=> alpha-Naphthoic acid + 2 H+ + NADH in the cytosol. 1-Naphthaldehyde: NAD+ Oxidoreductase, encoded by QX48_RS06455 or WP_001289142.1 or WP_000799940.1.
- 2-Naphthaldehyde + H2O + NAD+ <=> beta-Naphthoic acid + 2 H+ + NADH in the cytosol. 2-Naphthaldehyde: NAD+ Oxidoreductase, encoded by WP_000799940.1 or WP_001289142.1 or QX48_RS06455.
- 6-Oxo-2-hydroxy-7-(4-chlorophenyl)-3,8,8-trichloroocta-2E,4E,7E- trienoate + H2O <=> 2-(4-Chlorophenyl)-3,3-dichloropropenoate + H+ + 2-Hydroxy-3-chloropenta-2,4-dienoate in the cytosol. 6-Oxo-2-hydroxy-7-(4-chlorophenyl)-3,8,8-trichloroocta-2E,4E,7E-trienoate hydrolase, encoded by QX48_RS02450.
- H2O + Penicillin <=> H+ + Penicilloic acid in the cytosol. Penicillin hydrolase, encoded by QX48_RS00695.
- H2O + Penicillin G => Benzylpenicilloic acid + H+ in the cytosol. Penicillin G Hydrolase, encoded by QX48_RS00695.
- H2O + Paraoxon <=> 4-nitrophenolate + Diethylphosphoric acid + H+ in the cytosol. Paraoxon Hydrolase, encoded by WP_001530701.1 or QX48_RS08505.
- H2O + Parathion <=> 4-nitrophenolate + Diethylthiophosphoric acid + H+ in the cytosol. Parathion Hydrolase, encoded by WP_001530701.1 or QX48_RS08505.
- 2-Phenyl-1,3-propanediol monocarbamate + NAD+ <=> 3-Carbamoyl-2-phenylpropionaldehyde + H+ + NADH in the cytosol. 2-phenyl-1,3-propanediol monocarbamate:NAD+ oxidoreductase, encoded by QX48_RS20050 or WP_000864935.1 or QX48_RS19090 or WP_000152572.1 or QX48_RS16595.
- Styrene oxide <=> phenylacetaldehyde in the cytosol. Styrene-oxide isomerase, encoded by WP_000558994.1.
- NAD+ + trans-3-Chloro-2-propene-1-ol <=> H+ + NADH + trans-3-Chloroallyl aldehyde in the cytosol. trans-3-Chloro-2-propene-1-ol:NAD+ oxidoreductase, encoded by QX48_RS16595 or WP_000152572.1 or QX48_RS19090 or WP_000864935.1 or QX48_RS20050.
- 6-Thioinosine 5-monophosphate + H2O + NAD+ <=> 6-Thioxanthine 5-monophosphate + H+ + NADH in the cytosol. 6-thioinosine 5-monophosphate:NAD+ oxidoreductase, encoded by WP_001543404.1.
- ATP + Viomycin <=> ADP + H+ + O-Phosphoviomycin in the cytosol. ATP:viomycin O-phosphotransferase, encoded by QX48_RS15285 or WP_000002900.1.

Subsystem: Xenobiotics metabolism